Alternate Carbon and Nitrogen source, D Amino acids Metabolism in an organism or community that the file does not name
Subsystem of NL_bin_23_pep (JianfengLiu1/Biohydrogen_GEMs_iMeta), a genome-scale metabolic model of an organism or community that the file does not name. It holds 3 reactions.
The model file names no subsystems; reactions are grouped by the subsystem or pathway that their identifiers have in BiGG, VMH, KEGG or MetaCyc, so a group may be only a fragment of its pathway.

1. D Amino acid dehydrogenase  orn D (DAAD5)
   Flavin adenine dinucleotide oxidized + H2O + D-Ornithine → 5-Amino-2-oxopentanoate + Flavin adenine dinucleotide reduced + Ammonium  (cytosol)

2. D Amino acid dehydrogenase  pro D (DAAD7)
   Flavin adenine dinucleotide oxidized + D-Proline → 1-Pyrroline-2-carboxylate + Flavin adenine dinucleotide reduced  (cytosol)

3. Delta1 piperideine 2 carboxylate reductase (1P2CBXLR)
   1-Pyrroline-2-carboxylate + 2 H+ + Nicotinamide adenine dinucleotide phosphate - reduced → Nicotinamide adenine dinucleotide phosphate + L-Proline  (cytosol)